Thiamine metabolism in Enterococcus faecalis TX0104
Subsystem of AGORA 1.03 Enterococcus faecalis TX0104, a genome-scale metabolic model of Enterococcus faecalis TX0104. It holds 7 reactions and 8 genes.

1. thiazole phosphate synthesis (THZPSN)
   ATP + L-cysteine + 1-deoxy-D-xylulose 5-phosphate + L-tyrosine → 4-Hydroxy-benzyl alcohol + 4-Methyl-5-(2-phosphoethyl)-thiazole + L-alanine + AMP + CO2 + H2O + H+ + Diphosphate  (cytosol)
   Genes: 491074.3.peg.2400 or 491074.3.peg.2516 or 491074.3.peg.868

2. thiamine-phosphate diphosphorylase (TMPPP), EC 2.5.1.3
   2-Methyl-4-amino-5-hydroxymethylpyrimidine diphosphate + 4-Methyl-5-(2-phosphoethyl)-thiazole + H+ → Diphosphate + Thiamin monophosphate  (cytosol)
   Genes: 491074.3.peg.1053

3. Thiamin Pyrophosphokinase (Ec 2.7.6.2) (TMDPK)
   ATP + Thiamin → AMP + H+ + Thiamine diphosphate  (cytosol)
   Genes: 491074.3.peg.1814

4. thiaminase (TMN), EC 3.5.99.2
   H2O + Thiamin → 4-Amino-5-hydroxymethyl-2-methylpyrimidine + 4-Methyl-5-(2-hydroxyethyl)-thiazole + H+  (cytosol)
   Genes: 491074.3.peg.1062

5. hydroxymethylpyrimidine kinase (ATP) (HMPK1), EC 2.7.1.49
   4-Amino-5-hydroxymethyl-2-methylpyrimidine + ATP → 4-Amino-2-methyl-5-phosphomethylpyrimidine + ADP + H+  (cytosol)
   Genes: 491074.3.peg.1054

6. phosphomethylpyrimidine kinase (PMPK), EC 2.7.4.7
   4-Amino-2-methyl-5-phosphomethylpyrimidine + ATP → 2-Methyl-4-amino-5-hydroxymethylpyrimidine diphosphate + ADP  (cytosol)
   Genes: 491074.3.peg.1054

7. hydroxyethylthiazole kinase (HETZK), EC 2.7.1.50
   4-Methyl-5-(2-hydroxyethyl)-thiazole + ATP → 4-Methyl-5-(2-phosphoethyl)-thiazole + ADP + H+  (cytosol)
   Genes: 491074.3.peg.1052